1653435.3 (emmamglass/ProbioticsAndWomensHealth): Transport
Organism: Merdimonas faecis
42 reactions.
The model file names no subsystems; reactions are grouped by the subsystem or pathway that their identifiers have in BiGG, VMH, KEGG or MetaCyc, so a group may be only a fragment of its pathway.

- Mn2+ [extracellular] + H2O [extracellular] + ATP [cytosol] <=> Mn2+ [cytosol] + ADP [cytosol] + Phosphate [cytosol] + H+ [cytosol]. Abc-Type Manganese Permease Complex (EC 3.6.3.35, 3.A.1.15.-, 7.2.2.c), no gene assigned.
- H+ [extracellular] + Sulfite [extracellular] <=> H+ [cytosol] + Sulfite [cytosol]. sulfate transport exchange via proton symport, no gene assigned.
- Pyridoxol [extracellular] + H2O [cytosol] + ATP [cytosol] => ADP [cytosol] + Phosphate [cytosol] + H+ [cytosol] + Pyridoxol [cytosol]. Pyridoxine active transporter, no gene assigned.
- 2 NADPH [cytosol] + O2 [cytosol] + 14 H+ [cytosol] => 2 H2O [extracellular] + 2 NADP [cytosol] + 12 H+ [extracellular]. Light_rxn_1, no gene assigned.
- D-Fructose [extracellular] <=> D-Fructose [cytosol]. Low-affinity glucose transporter HXT1, no gene assigned.
- Folate [extracellular] <=> Folate [cytosol]. Folate Transport (Plasma Membrane), no gene assigned.
- 2 H+ [extracellular] + 2 L-Leucine [extracellular] <=> 2 H+ [cytosol] + 2 L-Leucine [cytosol]. Cotransport of L-leucine and H+, no gene assigned.
- D-mannose-6-phosphate [extracellular] + H+ [extracellular] <=> H+ [cytosol] + D-mannose-6-phosphate [cytosol]. MAN6P transport in/out via proton symport, no gene assigned.
- 2 Phosphate [extracellular] + D-mannose-6-phosphate [extracellular] <=> 2 Phosphate [cytosol] + D-mannose-6-phosphate [cytosol]. Mannose-6-phosphate transport via phosphate antiport (periplasm), no gene assigned.
- 3 methymenaquinol 7 [extracellular] + Sulfite [extracellular] <=> 3 methylmenaquinone 7 [cytosol] + 3 H2O [cytosol] + H2S [cytosol]. Sulfite Reductase (methylmenaquinone), no gene assigned.
- Tetrathionate [extracellular] + methymenaquinol 7 [extracellular] <=> 2 H2S2O3 [cytosol] + methylmenaquinone 7 [cytosol]. Tetrathionate Reductase, no gene assigned.
- L-Valine [extracellular] + H2O [extracellular] + ATP [cytosol] => ADP [cytosol] + Phosphate [cytosol] + H+ [cytosol] + L-Valine [cytosol]. Nonpolar-Amino-Acid-Transporting Atpase (EC 3.6.3.22), no gene assigned.
- Thyminose [extracellular] <=> Thyminose [cytosol]. Trans-Rxnavi-26433.Ce.Brachyexp.2-Deoxyribose_2-Deoxyribose, no gene assigned.
- Oxaloacetate [extracellular] + Citrate [extracellular] + H+ [extracellular] <=> Oxaloacetate [cytosol] + H+ [cytosol] + Citrate [cytosol]. JM_Cre_733, no gene assigned.
- Co2+ [extracellular] + H2O [extracellular] + ATP [cytosol] <=> ADP [cytosol] + Phosphate [cytosol] + H+ [cytosol] + Co2+ [cytosol]. Rxnbwi-115367.Ce, no gene assigned.
- BIOT [extracellular] + H2O [extracellular] + ATP [cytosol] => ADP [cytosol] + Phosphate [cytosol] + H+ [cytosol] + BIOT [cytosol]. Biotin ABC transporter, no gene assigned.
- Thiamin [extracellular] + H2O [extracellular] + ATP [cytosol] => ADP [cytosol] + Phosphate [cytosol] + H+ [cytosol] + Thiamin [cytosol]. Thiamine Transport Via Abc System (EC 7.6.2.p), no gene assigned.
- Oxaloacetate [extracellular] + H+ [extracellular] + 2 Na+ [extracellular] <=> CO2 [cytosol] + Pyruvate [cytosol] + 2 Na+ [cytosol]. Oxaloacetate Decarboxylase (na pump), no gene assigned.
- 2 L-Methionine [extracellular] + 2 H+ [extracellular] <=> 2 L-Methionine [cytosol] + 2 H+ [cytosol]. Cotransport of L-methionine and H+, no gene assigned.
- H2O [extracellular] + ATP [cytosol] + L-Tryptophan [extracellular] => ADP [cytosol] + Phosphate [cytosol] + L-Tryptophan [cytosol] + H+ [cytosol]. Nonpolar-Amino-Acid-Transporting Atpase (EC 3.6.3.22), no gene assigned.
- PAN [extracellular] <=> PAN [cytosol]. Pantothenate transport via diffusion (extracellular to periplasm), no gene assigned.
- H2O [extracellular] + ATP [cytosol] + Mg [extracellular] => ADP [cytosol] + Phosphate [cytosol] + H+ [cytosol] + Mg [cytosol]. Mg2+-Importing Atpase (EC 3.6.3.2, 7.2.2.m), no gene assigned.
- 2 Cl- [extracellular] + H+ [extracellular] <=> H+ [cytosol] + 2 Cl- [cytosol]. Chloride/Proton Antiport, no gene assigned.
- H2O [extracellular] + ATP [cytosol] + Ca2+ [extracellular] <=> ADP [cytosol] + Phosphate [cytosol] + Ca2+ [cytosol] + H+ [cytosol]. calcium efflux  via ABC system (EC 3.6.3.-, 3.6.3.8, 7.2.2.h), no gene assigned.
- H2O [extracellular] + Phosphate [extracellular] + ATP [cytosol] => ADP [cytosol] + 2 Phosphate [cytosol] + H+ [cytosol]. Phosphate-Transporting Atpase (EC 3.6.3.27, 3.A.1.7.-, 7.3.2.1), no gene assigned.
- Riboflavin [extracellular] <=> Riboflavin [cytosol]. Riboflavin permease, no gene assigned.
- 2 L-Phenylalanine [extracellular] + 2 H+ [extracellular] <=> 2 L-Phenylalanine [cytosol] + 2 H+ [cytosol]. Cotransport of L-phenylalanine and H+, no gene assigned.
- Citrulline [extracellular] <=> Citrulline [cytosol]. TRANS-RXN-227.cm, no gene assigned.
- 2 H+ [extracellular] + 2 L-Histidine [extracellular] <=> 2 H+ [cytosol] + 2 L-Histidine [cytosol]. Cotransport of L-histidine and H+, no gene assigned.
- L-Tyrosine [extracellular] + H+ [extracellular] <=> H+ [cytosol] + L-Tyrosine [cytosol]. Trans-Rxnbwi-115637.Ce.Maizeexp.Tyr_Tyr (EC 2.A.3.1.-), no gene assigned.
- L-Proline [extracellular] + Na+ [extracellular] <=> L-Proline [cytosol] + Na+ [cytosol]. Na+/Proline-L Symporter, no gene assigned.
- L-Lysine [extracellular] + H+ [extracellular] <=> L-Lysine [cytosol] + H+ [cytosol]. L-Lysine Transport Out Via Proton Antiport Reversible, no gene assigned.
- L-Arginine [extracellular] + L-Glutamine [extracellular] <=> L-Arginine [cytosol] + L-Glutamine [cytosol]. sodium independent glutamine/arginine exchange, no gene assigned.
- 2 L-Alanine [extracellular] + 2 H+ [extracellular] <=> 2 L-Alanine [cytosol] + 2 H+ [cytosol]. Cotransport of L-alanine and H+, no gene assigned.
- 2 L-Serine [extracellular] + 2 H+ [extracellular] <=> 2 L-Serine [cytosol] + 2 H+ [cytosol]. Cotransport of L-serine and H+, no gene assigned.
- D-Glucose [extracellular] <=> D-Glucose [cytosol]. glucose transport via diffusion (extracellular to periplasm), no gene assigned.
- L-Glutamate [extracellular] + L-Aspartate [extracellular] <=> L-Glutamate [cytosol] + L-Aspartate [cytosol]. aspartate-glutamate peroxisomal shuttle, no gene assigned.
- L-Isoleucine [extracellular] + Na+ [extracellular] <=> L-Isoleucine [cytosol] + Na+ [cytosol]. L-Isoleucine Transport In Via Sodium Symport, no gene assigned.
- 2 H+ [extracellular] + 2 L-Cysteine [extracellular] <=> 2 H+ [cytosol] + 2 L-Cysteine [cytosol]. Cotransport of L-cysteine and H+, no gene assigned.
- H+ [extracellular] + L-Asparagine [extracellular] <=> H+ [cytosol] + L-Asparagine [cytosol]. Trans-Rxnbwi-115637.Ce.Maizeexp.Asn_Asn, no gene assigned.
- 2 Glycine [extracellular] + 2 H+ [extracellular] <=> 2 Glycine [cytosol] + 2 H+ [cytosol]. Cotransport of L-glycine and H+, no gene assigned.
- L-Threonine [extracellular] + Na+ [extracellular] <=> L-Threonine [cytosol] + Na+ [cytosol]. L-threonine  via sodium symport (periplasm), no gene assigned.